# Methane metabolism - Dehalococcoides mccartyi DCMB5
KEGG pathway dmd00680
Organism: Dehalococcoides mccartyi DCMB5 (Prokaryotes > Bacteria > Chloroflexota > Dehalococcoides)
Projected from a reference pathway through KEGG orthologs, so not all of it need apply to this organism.
Class: Metabolism > Energy metabolism

Methane is metabolized principally by methanotrophs and methanogens in the global carbon cycle. Methanotrophs consume methane as the only source of carbon, while methanogens produce methane as a metabolic byproduct. Methylotrophs, which are microorganisms that can obtain energy for growth by oxidizing one-carbon compounds, such as methanol and methane, are situated between methanotrophs and methanogens. Methanogens can obtain energy for growth by converting a limited number of substrates to methane under anaerobic conditions. Three types of methanogenic pathways are known: CO2 to methane, methanol to methane, and acetate to methane. Methanogens use 2-mercaptoethanesulfonate (CoM; coenzyme M) as the terminal methyl carrier in methanogenesis and have four enzymes for CoM biosynthesis. Coenzyme B-Coenzyme M heterodisulfide reductase (Hdr), requiring for the final reaction steps of methanogenic pathway, is divided into two types: cytoplasmic HdrABC in most methanogens and membrane-bound HdrED in Methanosarcina species. In methanotrophs and methyltrophs methane is oxidized to form formaldehyde, which is at the diverging point for further oxidation to CO2 for energy source and assimilation for biosynthesis. There are three pathways that convert formaldehyde to C2 or C3 compounds: serine pathway, ribulose monophosphate pathway, and xylulose monophosphate pathway. The first two pathways are found in prokaryotes and the third is found in yeast. As a special case of methylotrophs, various amines can be used as carbon sources in trimethylamine metabolism.

Reactions:
* Glycine => L-Serine. 5,10-Methylenetetrahydrofolate + Glycine + H2O <=> Tetrahydrofolate + L-Serine (R00945, EC 2.1.2.1). Catalysed by glycine hydroxymethyltransferase: glyA (dcmb_448).
* 2-Phospho-D-glycerate <=> Phosphoenolpyruvate. 2-Phospho-D-glycerate <=> Phosphoenolpyruvate + H2O (R00658, EC 4.2.1.11). Catalysed by enolase 1/2/3: eno (dcmb_601).
* Oxaloacetate => (S)-Malate. (S)-Malate + NAD+ <=> Oxaloacetate + NADH + H+ (R00342, EC 1.1.1.37). Catalysed by malate dehydrogenase: mdh (dcmb_462).
* Coenzyme M 7-mercaptoheptanoylthreonine-phosphate heterodisulfide => Coenzyme B + Coenzyme M. Coenzyme B + Coenzyme M + 2 Reduced ferredoxin + 2 H+ <=> Coenzyme M 7-mercaptoheptanoylthreonine-phosphate heterodisulfide + 2 Oxidized ferredoxin + 2 Hydrogen (R11943, EC 1.8.98.5). Catalysed by F420-non-reducing hydrogenase large subunit: vhcA (dcmb_621); F420-non-reducing hydrogenase small subunit: vhcG (dcmb_620).
* Acetate <=> Acetyl-CoA. ATP + Acetate + CoA <=> AMP + Diphosphate + Acetyl-CoA (R00235, EC 6.2.1.1). Catalysed by acetyl-CoA synthetase: acs (dcmb_1072).
* Acetyl-CoA => 5-Methyl-5,6,7,8-tetrahydromethanopterin. Acetyl-CoA + 5,6,7,8-Tetrahydromethanopterin <=> CoA + 5-Methyl-5,6,7,8-tetrahydromethanopterin + CO (R09096). Catalysed by acetyl-CoA decarbonylase/synthase, CODH/ACS complex subunit delta: acsD (dcmb_669); acetyl-CoA decarbonylase/synthase, CODH/ACS complex subunit gamma: acsC (dcmb_667).
* (2R)-3-Sulfolactate => 3-Sulfopyruvate. (2R)-3-Sulfolactate + NAD+ <=> 3-Sulfopyruvate + NADH + H+ (R07136, EC 1.1.1.37). Catalysed by malate dehydrogenase: mdh.
* Glycerone phosphate <=> D-Fructose 1,6-bisphosphate. D-Fructose 1,6-bisphosphate <=> Glycerone phosphate + D-Glyceraldehyde 3-phosphate (R01068, EC 4.1.2.13). Catalysed by fructose 1,6-bisphosphate aldolase/phosphatase: fbp (dcmb_1087).
* D-Fructose 1,6-bisphosphate => D-Fructose 6-phosphate. D-Fructose 1,6-bisphosphate + H2O <=> D-Fructose 6-phosphate + Orthophosphate (R00762, EC 3.1.3.11). Catalysed by fructose 1,6-bisphosphate aldolase/phosphatase: fbp.
* D-Fructose 6-phosphate => D-Fructose 1,6-bisphosphate. ATP + D-Fructose 6-phosphate <=> ADP + D-Fructose 1,6-bisphosphate (R00756, EC 2.7.1.11). Catalysed by 6-phosphofructokinase 2: dcmb_1205.
* 3-Phospho-D-glycerate => 3-Phosphonooxypyruvate. 3-Phospho-D-glycerate + NAD+ <=> 3-Phosphonooxypyruvate + NADH + H+ (R01513, EC 1.1.1.95). Catalysed by D-3-phosphoglycerate dehydrogenase / 2-oxoglutarate reductase: serA (dcmb_607).
* CO2 <=> CO. CO + H2O + 2 Oxidized ferredoxin <=> CO2 + 2 Reduced ferredoxin + 2 H+ (R07157, EC 1.2.7.4). Catalysed by anaerobic carbon-monoxide dehydrogenase iron sulfur subunit: dcmb_1018.
* CO => Acetyl-CoA. Acetyl-CoA + Tetrahydrosarcinapterin <=> CoA + 5-Methyl-H4SPT + CO (R10219). Catalysed by acetyl-CoA decarbonylase/synthase, CODH/ACS complex subunit delta: acsD; acetyl-CoA decarbonylase/synthase, CODH/ACS complex subunit gamma: acsC.
* L-Serine => 5,10-Methylenetetrahydromethanopterin. L-Serine + 5,6,7,8-Tetrahydromethanopterin <=> 5,10-Methylenetetrahydromethanopterin + Glycine + H2O (R09099, EC 2.1.2.1). Catalysed by glycine hydroxymethyltransferase: glyA.
* 2-Phospho-D-glycerate <=> 3-Phospho-D-glycerate (R01518, EC 5.4.2.12). Catalysed by 2,3-bisphosphoglycerate-independent phosphoglycerate mutase: dcmb_1521, apgM (dcmb_711).
* Formate => CO2. Formate + NAD+ <=> H+ + CO2 + NADH (R00519, EC 1.17.1.9). Catalysed by formate dehydrogenase major subunit: dcmb_191; formate dehydrogenase iron-sulfur subunit: hupX (dcmb_137).
* Acetyl-CoA => Pyruvate. 2 Reduced ferredoxin + Acetyl-CoA + CO2 + 2 H+ <=> 2 Oxidized ferredoxin + Pyruvate + CoA (R01196, EC 1.2.7.1). Catalysed by pyruvate ferredoxin oxidoreductase alpha subunit: porA (dcmb_693); pyruvate ferredoxin oxidoreductase beta subunit: porB (dcmb_694); pyruvate ferredoxin oxidoreductase delta subunit: porD (dcmb_692); pyruvate ferredoxin oxidoreductase gamma subunit: porC (dcmb_691).
* Pyruvate => Phosphoenolpyruvate. ATP + Pyruvate + H2O <=> AMP + Phosphoenolpyruvate + Orthophosphate (R00199, EC 2.7.9.2). Catalysed by pyruvate, water dikinase: ppsA (dcmb_562).
* Coenzyme F420 => Reduced coenzyme F420. Coenzyme F420 + Hydrogen <=> Reduced coenzyme F420 (R03025, EC 1.12.98.1). Catalysed by coenzyme F420 hydrogenase subunit beta: dcmb_217; coenzyme F420 hydrogenase subunit delta: dcmb_622.

Compounds on the reference map, across all species:
CO2; Pyruvate; Acetyl-CoA; Acetate; Oxaloacetate; Glycine; Glyoxylate; Formate; L-Serine; Formaldehyde; Phosphoenolpyruvate; L-Tyrosine; D-Fructose 6-phosphate; Tetrahydrofolate; Glycerone phosphate; D-Glyceraldehyde 3-phosphate; Methanol; 5,10-Methylenetetrahydrofolate; (S)-Malate; Hydroxypyruvate; Glycerone; 3-Phospho-D-glycerate; D-Ribulose 5-phosphate; Methylamine; Acetyl phosphate; D-Xylulose 5-phosphate; CO; D-Glycerate; 2-Oxoadipate; D-Fructose 1,6-bisphosphate; Tyramine; Dimethylamine; Trimethylamine; Sulfoacetaldehyde; 2-Phospho-D-glycerate; Methanofuran; Coenzyme F420; Formylmethanofuran; O-Phospho-L-serine; S-Formylglutathione; N-Methyl-L-glutamate; Reduced coenzyme F420; Trimethylamine N-oxide; 5,6,7,8-Tetrahydromethanopterin; 5-Formyl-5,6,7,8-tetrahydromethanopterin; Methane; 3-Phosphonooxypyruvate; Coenzyme M; 2-(Methylthio)ethanesulfonate; 5,10-Methenyltetrahydromethanopterin; L-Malyl-CoA; 5,10-Methylenetetrahydromethanopterin; 5-Methyl-5,6,7,8-tetrahydromethanopterin; Coenzyme B; 5-Amino-6-(1-D-ribitylamino)uracil; Coenzyme M 7-mercaptoheptanoylthreonine-phosphate heterodisulfide; 3-Sulfopyruvate; D-arabino-Hex-3-ulose 6-phosphate; (2R)-O-Phospho-3-sulfolactate; (2R)-3-Sulfolactate; S-(Hydroxymethyl)glutathione; (R)-(Homo)2-citrate; 2-Oxopimelate; 2-Oxosuberate; 7-Oxoheptanoic acid; 7-Mercaptoheptanoic acid; 7-Mercaptoheptanoylthreonine; (-)-threo-Iso(homo)2-citrate; (R)-(Homo)3-citrate; (-)-threo-Iso(homo)3-citrate; 5-Methyl-H4SPT; Tetrahydrosarcinapterin; Coenzyme F420-3; Coenzyme F420-1; Coenzyme F420-0; 7,8-Didemethyl-8-hydroxy-5-deazariboflavin; (2S)-Lactyl-2-diphospho-5'-guanosine; (2S)-2-Phospholactate; cis-(Homo)2-aconitate; cis-(Homo)3-aconitate; gamma-Glutamyltyramine; (5-Formylfuran-3-yl)methyl phosphate; [5-(Aminomethyl)furan-3-yl]methyl phosphate; [5-(Aminomethyl)furan-3-yl]methyl diphosphate; (4-{4-[2-(gamma-L-Glutamylamino)ethyl]phenoxymethyl}furan-2-yl)methanamine; 5-Amino-5-(4-hydroxybenzyl)-6-(D-ribitylimino)-5,6-dihydrouracil; Dehydro coenzyme F420-0; Enolpyruvoyl-2-diphospho-5'-guanosine

Related pathways:
* Glycolysis / Gluconeogenesis; Pentose phosphate pathway; Glycine, serine and threonine metabolism; Lysine biosynthesis; Glyoxylate and dicarboxylate metabolism; Other carbon fixation pathways; Riboflavin metabolism; Folate biosynthesis; Nitrogen metabolism; Sulfur metabolism
